# Cardiolipin Biosynthesis CL(18:0/18:1(9Z)/22:6(4Z,7Z,10Z,13Z,16Z,19Z)/16:1(9Z)) (SMP0650052)

Organism: Rattus norvegicus
Category: Metabolite Pathway / Metabolic

## Description
Cardiolipin (CL) is an important component of the inner mitochondrial membrane where it constitutes about 20% of the total lipid composition. It is essential for the optimal function of numerous enzymes that are involved in mitochondrial energy metabolism (Wikipedia). Cardiolipin biosynthesis occurs mainly in the mitochondria, but there also exists an alternative synthesis route for CDP-diacylglycerol that takes place in the endoplasmic reticulum. This second route may supplement this pathway. All membrane-localized enzymes are coloured dark green in the image. First, dihydroxyacetone phosphate (or glycerone phosphate) from glycolysis is used by the cytosolic enzyme glycerol-3-phosphate dehydrogenase [NAD(+)] to synthesize sn-glycerol 3-phosphate. Second, the mitochondrial outer membrane enzyme glycerol-3-phosphate acyltransferase esterifies an acyl-group to the sn-1 position of sn-glycerol 3-phosphate to form 1-acyl-sn-glycerol 3-phosphate (lysophosphatidic acid or LPA). Third, the enzyme 1-acyl-sn-glycerol-3-phosphate acyltransferase converts LPA into phosphatidic acid (PA or 1,2-diacyl-sn-glycerol 3-phosphate) by esterifying an acyl-group to the sn-2 position of the glycerol backbone. PA is then transferred to the inner mitochondrial membrane to continue cardiolipin synthesis. Fourth, magnesium-dependent phosphatidate cytidylyltransferase catalyzes the conversion of PA into CDP-diacylglycerol. Fifth, CDP-diacylglycerol--glycerol-3-phosphate 3-phosphatidyltransferase synthesizes phosphatidylglycerophosphate (PGP). Sixth, phosphatidylglycerophosphatase and protein-tyrosine phosphatase dephosphorylates PGP to form phosphatidylglycerol (PG). Last, cardiolipin synthase catalyzes the synthesis of cardiolipin by transferring a phosphatidyl group from a second CDP-diacylglycerol to PG. It requires a divalent metal cation cofactor.